AGORA2 Escherichia coli KTE1: Steroid metabolism
Organism: Escherichia coli KTE1
3 reactions and 5 genes.

reaction | equation | compartment | EC | gene rule | PMID
CE5166OR: 3alpha,7alpha,24-trihydroxy-5beta-cholestanoyl-CoA oxidoreductase (NAD) | 25(S)-trihydroxycoprostanoyl-CoA + NAD+ <-> 3a,7a-Dihydroxy-5b-24-oxocholestanoyl-CoA + H+ + NADH | cytosol | - | WAS_RS11245 or WAS_RS19075 | -
DOCTNKI: 11-Deoxycorticosterone ketol-isomerase | 11-deoxycorticosterone <-> 20-Hydroxy-3-oxopregn-4-en-21-al | cytosol | - | WP_000724167.1 or WAS_RS16940 | -
HMR_1933: 20Alpha-Hydroxycholesterol, Hydrogen-Donor:Oxygen Oxidoreductase (17-Alpha-Hydroxylating) | 20-hydroxycholesterol + H+ + NADPH + O2 -> 17Alpha,20Alpha-Dihydroxycholesterol + H2O + NADP+ | cytosol | 1.14.99.9 | WP_000105636.1 | -

Genes: WAS_RS11245, WAS_RS19075, WP_000724167.1, WAS_RS16940, WP_000105636.1